A KEGG organism pathway
Organism: Stenotrophomonas sp. ASS1 (Prokaryotes > Bacteria > other Gammaproteobacteria > Stenotrophomonas)
Projected from a reference pathway through KEGG orthologs, so not all of it need apply to this organism.

[Reaction sequence 1]
Step 1: L-Aspartate => 4-Phospho-L-aspartate. ATP + L-Aspartate <=> ADP + 4-Phospho-L-aspartate (R00480, EC 2.7.2.4). Catalysed by bifunctional aspartokinase / homoserine dehydrogenase 1: MG068_09360; bifunctional diaminopimelate decarboxylase / aspartate kinase: MG068_05035.
Step 2: 4-Phospho-L-aspartate => L-Aspartate 4-semialdehyde. L-Aspartate 4-semialdehyde + Orthophosphate + NADP+ <=> 4-Phospho-L-aspartate + NADPH + H+ (R02291, EC 1.2.1.11). Catalysed by aspartate-semialdehyde dehydrogenase: MG068_14750.
Step 3: L-Aspartate 4-semialdehyde => (2S,4S)-4-Hydroxy-2,3,4,5-tetrahydrodipicolinate. L-Aspartate 4-semialdehyde + Pyruvate <=> (2S,4S)-4-Hydroxy-2,3,4,5-tetrahydrodipicolinate + H2O (R10147, EC 4.3.3.7). Catalysed by 4-hydroxy-tetrahydrodipicolinate synthase: MG068_07715, MG068_09260.
Step 4: (2S,4S)-4-Hydroxy-2,3,4,5-tetrahydrodipicolinate => 2,3,4,5-Tetrahydrodipicolinate. 2,3,4,5-Tetrahydrodipicolinate + NAD+ + H2O <=> (2S,4S)-4-Hydroxy-2,3,4,5-tetrahydrodipicolinate + NADH + H+ (R04198, EC 1.17.1.8). Catalysed by 4-hydroxy-tetrahydrodipicolinate reductase: MG068_09670. Alternatively: 2,3,4,5-Tetrahydrodipicolinate + NADP+ + H2O <=> (2S,4S)-4-Hydroxy-2,3,4,5-tetrahydrodipicolinate + NADPH + H+ (R04199, EC 1.17.1.8). Catalysed by 4-hydroxy-tetrahydrodipicolinate reductase: MG068_09670.
Step 5: 2,3,4,5-Tetrahydrodipicolinate => N-Succinyl-2-L-amino-6-oxoheptanedioate. Succinyl-CoA + 2,3,4,5-Tetrahydrodipicolinate + H2O <=> CoA + N-Succinyl-2-L-amino-6-oxoheptanedioate (R04365, EC 2.3.1.117). Catalysed by 2,3,4,5-tetrahydropyridine-2,6-dicarboxylate N-succinyltransferase: dapD (MG068_06365).
Step 6: N-Succinyl-2-L-amino-6-oxoheptanedioate <=> N-Succinyl-LL-2,6-diaminoheptanedioate. N-Succinyl-LL-2,6-diaminoheptanedioate + 2-Oxoglutarate <=> N-Succinyl-2-L-amino-6-oxoheptanedioate + L-Glutamate (R04475, EC 2.6.1.17). Catalysed by acetylornithine/N-succinyldiaminopimelate aminotransferase: MG068_16985.
Step 7: N-Succinyl-LL-2,6-diaminoheptanedioate => LL-2,6-Diaminoheptanedioate. N-Succinyl-LL-2,6-diaminoheptanedioate + H2O <=> Succinate + LL-2,6-Diaminoheptanedioate (R02734, EC 3.5.1.18). Catalysed by succinyl-diaminopimelate desuccinylase: dapE (MG068_06380).
Step 8: LL-2,6-Diaminoheptanedioate <=> meso-2,6-Diaminoheptanedioate (R02735, EC 5.1.1.7). Catalysed by diaminopimelate epimerase: MG068_17985.
Step 9: meso-2,6-Diaminoheptanedioate => L-Lysine. meso-2,6-Diaminoheptanedioate <=> L-Lysine + CO2 (R00451, EC 4.1.1.20). Catalysed by bifunctional diaminopimelate decarboxylase / aspartate kinase: MG068_05035.

[Further reactions]
  meso-2,6-Diaminoheptanedioate => UDP-N-acetylmuramoyl-L-alanyl-gamma-D-glutamyl-meso-2,6-diaminopimelate. ATP + UDP-N-acetylmuramoyl-L-alanyl-D-glutamate + meso-2,6-Diaminoheptanedioate <=> ADP + Orthophosphate + UDP-N-acetylmuramoyl-L-alanyl-gamma-D-glutamyl-meso-2,6-diaminopimelate (R02788, EC 6.3.2.13). Catalysed by UDP-N-acetylmuramoyl-L-alanyl-D-glutamate--2,6-diaminopimelate ligase: MG068_03025.
  UDP-N-acetylmuramoyl-L-alanyl-gamma-D-glutamyl-meso-2,6-diaminopimelate => UDP-N-acetylmuramoyl-L-alanyl-D-glutamyl-6-carboxy-L-lysyl-D-alanyl-D-alanine. ATP + UDP-N-acetylmuramoyl-L-alanyl-gamma-D-glutamyl-meso-2,6-diaminopimelate + D-Alanyl-D-alanine <=> ADP + Orthophosphate + UDP-N-acetylmuramoyl-L-alanyl-D-glutamyl-6-carboxy-L-lysyl-D-alanyl-D-alanine (R04617, EC 6.3.2.10). Catalysed by UDP-N-acetylmuramoyl-tripeptide--D-alanyl-D-alanine ligase: MG068_03030.
  L-Homoserine <=> L-Aspartate 4-semialdehyde. L-Homoserine + NAD+ <=> L-Aspartate 4-semialdehyde + NADH + H+ (R01773, EC 1.1.1.3). Catalysed by homoserine dehydrogenase: MG068_15735; bifunctional aspartokinase / homoserine dehydrogenase 1: MG068_09360.
  L-Homoserine <=> L-Aspartate 4-semialdehyde. L-Homoserine + NADP+ <=> L-Aspartate 4-semialdehyde + NADPH + H+ (R01775, EC 1.1.1.3). Catalysed by homoserine dehydrogenase: MG068_15735; bifunctional aspartokinase / homoserine dehydrogenase 1: MG068_09360.

This pathway is Lysine biosynthesis - Stenotrophomonas sp. ASS1.
KEGG pathway stes00300
Class: Metabolism > Amino acid metabolism

[Modules complete in this genome]
  Lysine biosynthesis, succinyl-DAP pathway, aspartate => lysine (M00016)
